AGORA2 Escherichia coli KTE232: ROS detoxification
Organism: Escherichia coli KTE232
3 reactions and 10 genes.

1. Superoxide Dismutase, EC 1.15.1.1
   2 H+ + 2 superoxide => Hydrogen peroxide + O2  (cytosol)
   Genes: WGQ_RS02425 or (WGQ_RS13530 or WP_000007283.1) or WGQ_RS13580 or WP_001297064.1 or WP_001296937.1
   KEGG R00275; MetaNetX MNXR104498

2. hydrogen peroxide reductase (thioredoxin), EC 1.11.1.7
   Hydrogen peroxide + Reduced thioredoxin => 2 H2O + Oxidized thioredoxin  (cytosol)
   Genes: WGQ_RS20250 or WGQ_RS03045
   MetaNetX MNXR84323

3. Hydrogen-Peroxide:Hydrogen-Peroxide Oxidoreductase Ec:1.11.1.6
   2 Hydrogen peroxide => 2 H2O + O2  (cytosol)
   Genes: (WGQ_RS13155 or WGQ_RS02065) or (WGQ_RS13155 or WGQ_RS02065)
   MetaNetX MNXR1045